Murein Recycling in Bacteroides salyersiae WAL 10018 DSM 18765 JCM 12988
Subsystem of EMBL GEMs Bacteroides salyersiae WAL 10018 DSM 18765 JCM 12988, a genome-scale metabolic model of Bacteroides salyersiae WAL 10018 DSM 18765 JCM 12988. It holds 31 reactions and 16 genes.
The model file names no subsystems; reactions are grouped by the subsystem or pathway that their identifiers have in BiGG, VMH, KEGG or MetaCyc, so a group may be only a fragment of its pathway.

- D-Alanyl-D-alanine + H2O → 2 D-Alanine in the cytosol. D-alanine-D-alanine dipeptidase (EC 3.4.13.22), encoded by WP_005928354.1.
- H2O + Two disacharide linked murein units, pentapeptide crosslinked tetrapeptide (A2pm->D-ala) (middle of chain) → Two linked disacharide pentapeptide and tetrapeptide murein units (uncrosslinked, middle of chain) in the periplasm. Murein D,D-endopeptidase (murein5px4p) (periplasm), encoded by WP_005928040.1.
- H2O + Three disacharide linked murein units (tetrapeptide crosslinked tetrapeptide (A2pm->D-ala) & tetrapeptide corsslinked tetrapeptide (A2pm->D-ala)) (middle of chain) → Three disacharide linked murein units (tetrapeptide crosslinked tetrapeptide (A2pm->D-ala), one uncrosslinked tetrapaptide) (middle of chain) in the periplasm. Murein D,D-endopeptidase (murein4px4px4p) (periplasm), encoded by WP_005928040.1.
- Three disacharide linked murein units (tetrapeptide crosslinked tetrapeptide (A2pm->D-ala), one uncrosslinked tetrapaptide) (middle of chain) → N-Acetyl-D-glucosamine(anhydrous)N-Acetylmuramyl-tetrapeptide + Two disacharide linked murein units, tetrapeptide corsslinked tetrapeptide (A2pm->D-ala) (middle of chain) in the periplasm. Murein lytic transglycosylase (murein4px4p4p) (periplasm), encoded by WP_005923866.1 or RB604_RS08015.
- N-Acetyl-D-glucosamine(anhydrous)N-Acetylmuramyl-tetrapeptide + H2O → L-alanine-D-glutamate-meso-2,6-diaminoheptanedioate-D-alanine + N-Acetyl-D-glucosamine(anhydrous)N-Acetylmuramic acid in the periplasm. N-Acetyl-D-glucosamine(anhydrous)N-Acetylmuramyl-tetrapeptide amidase (periplasm), encoded by WP_005933516.1.
- ATP [cytosol] + H2O [cytosol] + L-alanine-D-glutamate-meso-2,6-diaminoheptanedioate-D-alanine [periplasm] → L-alanine-D-glutamate-meso-2,6-diaminoheptanedioate-D-alanine [cytosol] + ADP [cytosol] + H+ [cytosol] + Phosphate [cytosol]. Tetrapeptide (LalaDgluMdapDala) transport via ABC system (periplasm), no gene assigned.
- L-alanine-D-glutamate-meso-2,6-diaminoheptanedioate-D-alanine + H2O → L-alanine-D-glutamate-meso-2,6-diaminoheptanedioate + D-Alanine in the cytosol. Tetrapeptide L,D-carboxypeptidase, encoded by RB604_RS02660.
- L-alanine-D-glutamate-meso-2,6-diaminoheptanedioate + H2O → Meso-2,6-Diaminoheptanedioate + L-alanine-D-glutamate in the cytosol. L-alanyl-gamma-D-glutamyl-meso-diaminopimelate hydrolase, no gene assigned.
- L-alanine-D-glutamate ⇌ L-alanine-L-glutamate in the cytosol. L-alanyl-gamma-glutamate epimerase (EC 5.1.1.20), encoded by WP_005931107.1.
- L-alanine-L-glutamate + H2O → L-Alanine + L-Glutamate in the cytosol. L-alanyl-gamma-L-glutamate peptidase (EC 3.4.13.18), encoded by WP_005925774.1 or RB604_RS19095.
- N-Acetyl-D-glucosamine(anhydrous)N-Acetylmuramic acid [periplasm] + H+ [periplasm] → N-Acetyl-D-glucosamine(anhydrous)N-Acetylmuramic acid [cytosol] + H+ [cytosol]. GlcNAc-anhMurNAc transport in via proton symport (periplasm), encoded by RB604_RS06105.
- N-Acetyl-D-glucosamine(anhydrous)N-Acetylmuramic acid + H2O → N-Acetyl-D-glucosamine + 1,6-anhydrous-N-Acetylmuramate in the cytosol. N-Acetyl-D-glucosamine(anhydrous)N-Acetylmuramyl beta -1,4-N-acetylglucosaminidase, no gene assigned.
- N-Acetyl-D-glucosamine + ATP → N-Acetyl-D-glucosamine 6-phosphate + ADP + H+ in the cytosol. N-acetylglucosamine kinase (EC 2.7.1.59), no gene assigned.
- 1,6-anhydrous-N-Acetylmuramate + ATP + H2O → N-acetylmuramate 6-phosphate + ADP + H+ in the cytosol. 1,6-anhydrous-N-Acetylmuramate kinase, no gene assigned.
- N-Acetyl-D-glucosamine(anhydrous)N-Acetylmuramyl-tetrapeptide [periplasm] + H+ [periplasm] → N-Acetyl-D-glucosamine(anhydrous)N-Acetylmuramyl-tetrapeptide [cytosol] + H+ [cytosol]. GlcNAc-anhMurNAc tetrapeptide transport in via proton symport (periplasm), encoded by RB604_RS06105.
- N-Acetyl-D-glucosamine(anhydrous)N-Acetylmuramyl-tetrapeptide + H2O → L-alanine-D-glutamate-meso-2,6-diaminoheptanedioate-D-alanine + N-Acetyl-D-glucosamine(anhydrous)N-Acetylmuramic acid in the cytosol. N-Acetyl-D-glucosamine(anhydrous)N-Acetylmuramyl-tetrapeptide amidase, encoded by WP_005933516.1.
- N-Acetyl-D-glucosamine(anhydrous)N-Acetylmuramyl-tetrapeptide + H2O → D-Alanine + N-Acetyl-D-glucosamine(anhydrous)N-Acetylmuramyl-tripeptide in the cytosol. N-Acetyl-D-glucosamine(anhydrous)N-Acetylmuramyl-tetrapeptide L,D-carboxypeptidase, encoded by RB604_RS02660.
- N-Acetyl-D-glucosamine(anhydrous)N-Acetylmuramyl-tripeptide + H2O → L-alanine-D-glutamate-meso-2,6-diaminoheptanedioate + N-Acetyl-D-glucosamine(anhydrous)N-Acetylmuramic acid in the cytosol. N-Acetyl-D-glucosamine(anhydrous)N-Acetylmuramyl-tripeptide amidase, encoded by WP_005933516.1.
- N-Acetyl-D-glucosamine(anhydrous)N-Acetylmuramyl-tetrapeptide + H2O → N-Acetyl-D-glucosamine + 1,6-anhydrous-N-Acetylmuramyl-tetrapeptide in the cytosol. N-Acetyl-D-glucosamine(anhydrous)N-Acetylmuramyl-tetrapeptide beta -1,4-N-acetylglucosaminidase, no gene assigned.
- 1,6-anhydrous-N-Acetylmuramyl-tetrapeptide + H2O → L-alanine-D-glutamate-meso-2,6-diaminoheptanedioate-D-alanine + 1,6-anhydrous-N-Acetylmuramate in the cytosol. Anhydrous-N-Acetylmuramyl-tetrapeptide amidase, encoded by WP_005933516.1.
- 1,6-anhydrous-N-Acetylmuramyl-tetrapeptide + H2O → D-Alanine + 1,6-anhydrous-N-Acetylmuramyl-tripeptide in the cytosol. Anhydrous-N-Acetylmuramyl-tetrapeptide L,D-carboxypeptidase, encoded by RB604_RS02660.
- 1,6-anhydrous-N-Acetylmuramyl-tripeptide + H2O → L-alanine-D-glutamate-meso-2,6-diaminoheptanedioate + 1,6-anhydrous-N-Acetylmuramate in the cytosol. Anhydrous-N-Acetylmuramyl-tripeptide amidase, encoded by WP_005933516.1.
- H2O + Two disacharide linked murein units, tetrapeptide corsslinked tetrapeptide (A2pm->D-ala) (middle of chain) → Two linked disacharide tetrapeptide murein units (uncrosslinked, middle of chain) in the periplasm. Murein D,D-endopeptidase (murein4px4p) (periplasm), encoded by WP_005928040.1.
- Two linked disacharide tetrapeptide murein units (uncrosslinked, middle of chain) → 2 N-Acetyl-D-glucosamine(anhydrous)N-Acetylmuramyl-tetrapeptide in the periplasm. Murein lytic transglycosylase (murein4p4p) (periplasm), encoded by WP_005923866.1 or RB604_RS08015.
- H2O + Two disacharide linked murein units, tripeptide crosslinked tripeptide (A2pm->A2pm) (middle of chain) → Two linked disacharide tripeptide murein units (uncrosslinked, middle of chain) in the periplasm. Murein L,D-endopeptidase (murein3px3p) (periplasm), encoded by WP_005925827.1 or WP_005927060.1 or WP_005927088.1 or WP_005932054.1 or WP_005933675.1 or WP_005933906.1.
- Two linked disacharide tripeptide murein units (uncrosslinked, middle of chain) → 2 N-Acetyl-D-glucosamine(anhydrous)N-Acetylmuramyl-tripeptide in the periplasm. Murein lytic transglycosylase (murein3p3p) (periplasm), encoded by WP_005923866.1 or RB604_RS08015.
- N-Acetyl-D-glucosamine(anhydrous)N-Acetylmuramyl-tripeptide + H2O → L-alanine-D-glutamate-meso-2,6-diaminoheptanedioate + N-Acetyl-D-glucosamine(anhydrous)N-Acetylmuramic acid in the periplasm. N-Acetyl-D-glucosamine(anhydrous)N-Acetylmuramyl-tripeptide amidase (periplasm), encoded by WP_005933516.1.
- ATP [cytosol] + H2O [cytosol] + L-alanine-D-glutamate-meso-2,6-diaminoheptanedioate [periplasm] → L-alanine-D-glutamate-meso-2,6-diaminoheptanedioate [cytosol] + ADP [cytosol] + H+ [cytosol] + Phosphate [cytosol]. Tripeptide (LalaDgluMdap) transport via ABC system (periplasm), no gene assigned.
- N-Acetyl-D-glucosamine(anhydrous)N-Acetylmuramyl-tripeptide [periplasm] + H+ [periplasm] → N-Acetyl-D-glucosamine(anhydrous)N-Acetylmuramyl-tripeptide [cytosol] + H+ [cytosol]. GlcNAc-anhMurNAc tripeptide transport in via proton symport (periplasm), encoded by RB604_RS06105.
- H2O + Two disacharide linked murein units, pentapeptide corsslinked tripeptide (A2pm->A2pm) (middle of chain) → Two linked disacharide pentapeptide and tripeptide murein units (uncrosslinked, middle of chain) in the periplasm. Murein L,D-endopeptidase (murein5px3p) (periplasm), encoded by WP_005925827.1 or WP_005927060.1 or WP_005927088.1 or WP_005932054.1 or WP_005933675.1 or WP_005933906.1.
- Two linked disacharide tetrapeptide and tripeptide murein units (uncrosslinked, middle of chain) → N-Acetyl-D-glucosamine(anhydrous)N-Acetylmuramyl-tripeptide + N-Acetyl-D-glucosamine(anhydrous)N-Acetylmuramyl-tetrapeptide in the periplasm. Murein lytic transglycosylase (murein4p3p) (periplasm), encoded by WP_005923866.1 or RB604_RS08015.